139.96 (emmamglass/Bacterial_Pathogens_GENRE_Database): Thiamine metabolism
Organism: Borreliella burgdorferi
3 reactions and 3 genes.
The model file names no subsystems; reactions are grouped by the subsystem or pathway that their identifiers have in BiGG, VMH, KEGG or MetaCyc, so a group may be only a fragment of its pathway.
Identifiers like bbu:BB_0099 are KEGG genes, often of other species, which seem to stand in for this genome's matching genes.

reaction | equation | compartment | EC | gene rule | PMID
rxn31790_c: Thiamin Diphosphate Phosphohydrolase | TPP + H2O ⇌ Phosphate + H+ + Thiamine phosphate | cytosol | 3.6.1.15 | bbu:BB_0099 or psuu:Psuf_007680 | -
rxn33098_c: Rxnqt-4191.D | Thiamine phosphate + H2O → Thiamin + Phosphate + H+ | cytosol | 3.1.3.-, 3.1.3.100, 3.1.3.2 | bbu:BB_0099 or psuu:Psuf_007680 | -
rxn07295_c: glycine oxidase | Glycine → Iminoglycine + 2 H+ | cytosol | 1.4.3.19 | als:DJ013_08200 | -

Genes: bbu:BB_0099, psuu:Psuf_007680, als:DJ013_08200